Biosynthesis of cofactors - Sphingobacterium thalpophilum
KEGG pathway stha01240
Organism: Sphingobacterium thalpophilum (Prokaryotes > Bacteria > Bacteroidota > Sphingobacterium)
Derived from the reference map by orthology, which does not show that the pathway is active here.
Class: Pathway map

## Heme biosynthesis, plants and bacteria, glutamate => heme (module M00121, complete in this genome)
1. L-Glutamate => L-Glutamyl-tRNA(Glu). tRNA(Glu) + L-Glutamate + ATP <=> L-Glutamyl-tRNA(Glu) + Diphosphate + AMP (R05578, EC 6.1.1.17). Catalysed by glutamyl-tRNA synthetase: gltX (NCTC11429_01939).
2. L-Glutamyl-tRNA(Glu) => (S)-4-Amino-5-oxopentanoate. L-Glutamyl-tRNA(Glu) + NADPH + H+ <=> (S)-4-Amino-5-oxopentanoate + tRNA(Glu) + NADP+ (R04109, EC 1.2.1.70). Catalysed by glutamyl-tRNA reductase: hemA (NCTC11429_00962).
3. (S)-4-Amino-5-oxopentanoate => 5-Aminolevulinate. 5-Aminolevulinate <=> (S)-4-Amino-5-oxopentanoate (R02272, EC 5.4.3.8). Catalysed by glutamate-1-semialdehyde 2,1-aminomutase: hemL_1 (NCTC11429_00965), hemL_2 (NCTC11429_03413).
4. 5-Aminolevulinate => Porphobilinogen. 2 5-Aminolevulinate <=> Porphobilinogen + 2 H2O (R00036, EC 4.2.1.24). Catalysed by porphobilinogen synthase: hemB (NCTC11429_00964).
5. Porphobilinogen => Hydroxymethylbilane. 4 Porphobilinogen + H2O <=> Hydroxymethylbilane + 4 Ammonia (R00084, EC 2.5.1.61). Catalysed by hydroxymethylbilane synthase: hemC (NCTC11429_00963).
6. Hydroxymethylbilane => Uroporphyrinogen III. Hydroxymethylbilane <=> Uroporphyrinogen III + H2O (R03165, EC 4.2.1.75). Catalysed by uroporphyrinogen-III synthase: NCTC11429_01955.
7. Uroporphyrinogen III => Coproporphyrinogen III. Uroporphyrinogen III <=> Coproporphyrinogen III + 4 CO2 (R03197, EC 4.1.1.37). Catalysed by uroporphyrinogen decarboxylase: hemE (NCTC11429_02386).
8. Coproporphyrinogen III => Protoporphyrinogen IX. Coproporphyrinogen III + Oxygen <=> Protoporphyrinogen IX + 2 CO2 + 2 H2O (R03220, EC 1.3.3.3). Catalysed by coproporphyrinogen III oxidase: hemF (NCTC11429_04594). Alternatively: Coproporphyrinogen III + 2 S-Adenosyl-L-methionine <=> Protoporphyrinogen IX + 2 CO2 + 2 L-Methionine + 2 5'-Deoxyadenosine (R06895, EC 1.3.98.3). Catalysed by oxygen-independent coproporphyrinogen III oxidase: hemN_2 (NCTC11429_03125).
9. Protoporphyrinogen IX => Protoporphyrin. Protoporphyrinogen IX + 3 Acceptor <=> Protoporphyrin + 3 Reduced acceptor (R12605, EC 1.3.99.-). Catalysed by protoporphyrinogen IX oxidase: NCTC11429_02387.
10. Protoporphyrin => Heme. Protoporphyrin + Fe2+ <=> Heme + 2 H+ (R00310, EC 4.98.1.1). Catalysed by protoporphyrin/coproporphyrin ferrochelatase: hemH (NCTC11429_01837).

## Riboflavin biosynthesis, plants and bacteria, GTP => riboflavin/FMN/FAD (module M00125, complete in this genome)
1. GTP => 2,5-Diamino-6-(5-phospho-D-ribosylamino)pyrimidin-4(3H)-one. GTP + 4 H2O <=> Formate + 2,5-Diamino-6-(5-phospho-D-ribosylamino)pyrimidin-4(3H)-one + 2 Orthophosphate (R00425, EC 3.5.4.25). Catalysed by 3,4-dihydroxy 2-butanone 4-phosphate synthase / GTP cyclohydrolase II: ribBA (NCTC11429_02392).
2. 2,5-Diamino-6-(5-phospho-D-ribosylamino)pyrimidin-4(3H)-one => 5-Amino-6-(5'-phosphoribosylamino)uracil. 2,5-Diamino-6-(5-phospho-D-ribosylamino)pyrimidin-4(3H)-one + H2O <=> 5-Amino-6-(5'-phosphoribosylamino)uracil + Ammonia (R03459, EC 3.5.4.26). Catalysed by diaminohydroxyphosphoribosylaminopyrimidine deaminase / 5-amino-6-(5-phosphoribosylamino)uracil reductase: ribD (NCTC11429_05035).
3. 5-Amino-6-(5'-phosphoribosylamino)uracil => 5-Amino-6-(5'-phospho-D-ribitylamino)uracil. 5-Amino-6-(5'-phospho-D-ribitylamino)uracil + NADP+ <=> 5-Amino-6-(5'-phosphoribosylamino)uracil + NADPH + H+ (R03458, EC 1.1.1.193). Catalysed by diaminohydroxyphosphoribosylaminopyrimidine deaminase / 5-amino-6-(5-phosphoribosylamino)uracil reductase: ribD.
4. 5-Amino-6-(5'-phospho-D-ribitylamino)uracil => 5-Amino-6-(1-D-ribitylamino)uracil. 5-Amino-6-(5'-phospho-D-ribitylamino)uracil + H2O <=> 5-Amino-6-(1-D-ribitylamino)uracil + Orthophosphate (R07280, EC 3.1.3.104). Catalysed by FMN hydrolase / 5-amino-6-(5-phospho-D-ribitylamino)uracil phosphatase: NCTC11429_03436.
5. New starting compound: D-Ribulose 5-phosphate => L-3,4-Dihydroxybutan-2-one 4-phosphate. D-Ribulose 5-phosphate <=> L-3,4-Dihydroxybutan-2-one 4-phosphate + Formate (R07281, EC 4.1.99.12). Catalysed by 3,4-dihydroxy 2-butanone 4-phosphate synthase / GTP cyclohydrolase II: ribBA.
6. 5-Amino-6-(1-D-ribitylamino)uracil + L-3,4-Dihydroxybutan-2-one 4-phosphate => 6,7-Dimethyl-8-(D-ribityl)lumazine. 5-Amino-6-(1-D-ribitylamino)uracil + L-3,4-Dihydroxybutan-2-one 4-phosphate <=> 6,7-Dimethyl-8-(D-ribityl)lumazine + 2 H2O + Orthophosphate (R04457, EC 2.5.1.78). Catalysed by 6,7-dimethyl-8-ribityllumazine synthase: ribH (NCTC11429_01178).
7. 6,7-Dimethyl-8-(D-ribityl)lumazine => Riboflavin. 2 6,7-Dimethyl-8-(D-ribityl)lumazine <=> Riboflavin + 5-Amino-6-(1-D-ribitylamino)uracil (R00066, EC 2.5.1.9). Catalysed by riboflavin synthase: ribE (NCTC11429_03510).
8. Riboflavin => FMN. ATP + Riboflavin <=> ADP + FMN (R00549, EC 2.7.1.26). Catalysed by riboflavin kinase / FMN adenylyltransferase: ribF (NCTC11429_04980).
9. FMN => FAD. ATP + FMN <=> Diphosphate + FAD (R00161, EC 2.7.7.2). Catalysed by riboflavin kinase / FMN adenylyltransferase: ribF.

## Tetrahydrofolate biosynthesis, GTP => THF (module M00126, complete in this genome)
1. GTP => Formamidopyrimidine nucleoside triphosphate. GTP + H2O <=> Formamidopyrimidine nucleoside triphosphate (R00428, EC 3.5.4.16). Catalysed by GTP cyclohydrolase IA: folE (NCTC11429_01603).
2. Formamidopyrimidine nucleoside triphosphate => 2,5-Diaminopyrimidine nucleoside triphosphate. Formamidopyrimidine nucleoside triphosphate + H2O <=> 2,5-Diaminopyrimidine nucleoside triphosphate + Formate (R05046, EC 3.5.4.16). Catalysed by GTP cyclohydrolase IA: folE.
3. 2,5-Diaminopyrimidine nucleoside triphosphate <=> 2,5-Diamino-6-(5'-triphosphoryl-3',4'-trihydroxy-2'-oxopentyl)-amino-4-oxopyrimidine (R05048, EC 3.5.4.16). Catalysed by GTP cyclohydrolase IA: folE.
4. 2,5-Diamino-6-(5'-triphosphoryl-3',4'-trihydroxy-2'-oxopentyl)-amino-4-oxopyrimidine => 7,8-Dihydroneopterin 3'-triphosphate. 7,8-Dihydroneopterin 3'-triphosphate + H2O <=> 2,5-Diamino-6-(5'-triphosphoryl-3',4'-trihydroxy-2'-oxopentyl)-amino-4-oxopyrimidine (R04639, EC 3.5.4.16). Catalysed by GTP cyclohydrolase IA: folE.
5. 7,8-Dihydroneopterin 3'-triphosphate => Dihydroneopterin phosphate. Reaction R04638. No gene is listed for this step.
6. Dihydroneopterin phosphate => 7,8-Dihydroneopterin. Reaction R04621. No gene is listed for this step.
* Alternative to steps 5-6: 7,8-Dihydroneopterin 3'-triphosphate => 7,8-Dihydroneopterin. 7,8-Dihydroneopterin 3'-triphosphate + 3 H2O <=> 7,8-Dihydroneopterin + 3 Orthophosphate (R04620, EC 3.1.3.1). Catalysed by alkaline phosphatase: phoA_1 (NCTC11429_00871), phoA_2 (NCTC11429_04112).
7. 7,8-Dihydroneopterin => 6-(Hydroxymethyl)-7,8-dihydropterin. 7,8-Dihydroneopterin <=> Glycolaldehyde + 6-(Hydroxymethyl)-7,8-dihydropterin (R03504, EC 4.1.2.25). Catalysed by 7,8-dihydroneopterin aldolase/epimerase/oxygenase: folB (NCTC11429_02541).
8. 6-(Hydroxymethyl)-7,8-dihydropterin => 6-Hydroxymethyl-7,8-dihydropterin diphosphate. ATP + 6-(Hydroxymethyl)-7,8-dihydropterin <=> AMP + 6-Hydroxymethyl-7,8-dihydropterin diphosphate (R03503, EC 2.7.6.3). Catalysed by 2-amino-4-hydroxy-6-hydroxymethyldihydropteridine diphosphokinase: sulD (NCTC11429_03155).
9. From the product of step 7: 6-(Hydroxymethyl)-7,8-dihydropterin => Dihydropteroate. 6-(Hydroxymethyl)-7,8-dihydropterin + 4-Aminobenzoate <=> Dihydropteroate + H2O (R03066, EC 2.5.1.15). Catalysed by dihydropteroate synthase: folP (NCTC11429_01185).
10. From the product of step 8: 6-Hydroxymethyl-7,8-dihydropterin diphosphate => Dihydropteroate. 6-Hydroxymethyl-7,8-dihydropterin diphosphate + 4-Aminobenzoate <=> Diphosphate + Dihydropteroate (R03067, EC 2.5.1.15). Catalysed by dihydropteroate synthase: folP.
11. Dihydropteroate => Dihydrofolate. ATP + Dihydropteroate + L-Glutamate <=> ADP + Orthophosphate + Dihydrofolate (R02237, EC 6.3.2.12, 6.3.2.17). Catalysed by dihydrofolate synthase / folylpolyglutamate synthase: fgs (NCTC11429_02313).
12. Dihydrofolate <=> Tetrahydrofolate. Tetrahydrofolate + NAD+ <=> Dihydrofolate + NADH + H+ (R00936, EC 1.5.1.3). Catalysed by dihydrofolate reductase: dfrA (NCTC11429_02703). Alternatively: Tetrahydrofolate + NADP+ <=> Dihydrofolate + NADPH + H+ (R00939, EC 1.5.1.3). Catalysed by dihydrofolate reductase: dfrA.

## NAD biosynthesis, aspartate => quinolinate => NAD (module M00115, complete in this genome)
1. L-Aspartate => Iminoaspartate. L-Aspartate + Oxygen <=> Iminoaspartate + Hydrogen peroxide (R00481, EC 1.4.3.16). Catalysed by L-aspartate oxidase: nadB (NCTC11429_01581).
2. Iminoaspartate => Quinolinate. Quinolinate + 2 H2O + Orthophosphate <=> Iminoaspartate + Glycerone phosphate (R04292, EC 2.5.1.72). Catalysed by quinolinate synthase: nadA (NCTC11429_01579).
3. Quinolinate => Nicotinate D-ribonucleotide. Nicotinate D-ribonucleotide + Diphosphate + CO2 <=> Quinolinate + 5-Phospho-alpha-D-ribose 1-diphosphate (R03348, EC 2.4.2.19). Catalysed by nicotinate-nucleotide pyrophosphorylase (carboxylating): nadC (NCTC11429_00339).
4. Nicotinate D-ribonucleotide => Deamino-NAD+. ATP + Nicotinate D-ribonucleotide <=> Diphosphate + Deamino-NAD+ (R03005, EC 2.7.7.18). Catalysed by nicotinate-nucleotide adenylyltransferase: nadD (NCTC11429_01561).
5. Deamino-NAD+ => NAD+. ATP + Deamino-NAD+ + Ammonia <=> AMP + Diphosphate + NAD+ (R00189, EC 6.3.1.5). Catalysed by NAD+ synthase: nadE_2 (NCTC11429_03420). Alternatively: ATP + Deamino-NAD+ + L-Glutamine + H2O <=> AMP + Diphosphate + NAD+ + L-Glutamate (R00257, EC 6.3.5.1). Catalysed by NAD+ synthase (glutamine-hydrolysing): nadE_1 (NCTC11429_02176).

## Menaquinone biosynthesis, futalosine pathway (module M00930, complete in this genome)
1. Chorismate => 3-[(1-Carboxyvinyl)oxy]benzoate. Chorismate <=> 3-[(1-Carboxyvinyl)oxy]benzoate + H2O (R10666, EC 4.2.1.151). Catalysed by chorismate dehydratase: NCTC11429_05112.
2. 3-[(1-Carboxyvinyl)oxy]benzoate => 6-Amino-6-deoxyfutalosine. S-Adenosyl-L-methionine + 3-[(1-Carboxyvinyl)oxy]benzoate + H2O <=> 6-Amino-6-deoxyfutalosine + L-Methionine + HCO3- (R10667, EC 2.5.1.120). Catalysed by aminodeoxyfutalosine synthase: NCTC11429_05114.
3. 6-Amino-6-deoxyfutalosine => Futalosine. 6-Amino-6-deoxyfutalosine + H2O <=> Futalosine + Ammonia (R10695, EC 3.5.4.40). Catalysed by aminodeoxyfutalosine deaminase: NCTC11429_01115.
4. Futalosine => Dehypoxanthine futalosine. Futalosine + H2O <=> Dehypoxanthine futalosine + Hypoxanthine (R08587, EC 3.2.2.26). Catalysed by futalosine hydrolase: NCTC11429_01601.
5. Dehypoxanthine futalosine => Cyclic dehypoxanthine futalosine. Dehypoxanthine futalosine + S-Adenosyl-L-methionine <=> Cyclic dehypoxanthine futalosine + 5'-Deoxyadenosine + L-Methionine (R08588, EC 1.21.98.1). Catalysed by cyclic dehypoxanthinyl futalosine synthase: NCTC11429_00627.
6. Cyclic dehypoxanthine futalosine => 1,4-Dihydroxy-6-naphthoate. Cyclic dehypoxanthine futalosine <=> 1,4-Dihydroxy-6-naphthoate + Glycerone (R08589, EC 4.1.99.29). Catalysed by 5,8-dihydroxy-2-naphthoate synthase: NCTC11429_01555.

## Pyrimidine ribonucleotide biosynthesis, UMP => UDP/UTP,CDP/CTP (module M00052, complete in this genome)
1. UMP <=> UDP. ATP + UMP <=> ADP + UDP (R00158, EC 2.7.4.22). Catalysed by uridylate kinase: pyrH (NCTC11429_00716).
2. UDP <=> UTP. ATP + UDP <=> ADP + UTP (R00156, EC 2.7.4.6). Catalysed by nucleoside-diphosphate kinase: ndk (NCTC11429_01835).
3. UTP => CTP. ATP + UTP + Ammonia <=> ADP + Orthophosphate + CTP (R00571, EC 6.3.4.2). Catalysed by CTP synthase: pyrG (NCTC11429_02437). Alternatively: ATP + UTP + L-Glutamine + H2O <=> ADP + Orthophosphate + CTP + L-Glutamate (R00573, EC 6.3.4.2). Catalysed by CTP synthase: pyrG.
4. CTP <=> CDP. ATP + CDP <=> ADP + CTP (R00570, EC 2.7.4.6). Catalysed by nucleoside-diphosphate kinase: ndk.

## Coenzyme A biosynthesis, pantothenate => CoA (module M00120, complete in this genome)
1. Pantothenate => D-4'-Phosphopantothenate. ATP + Pantothenate <=> ADP + D-4'-Phosphopantothenate (R03018, EC 2.7.1.33). Catalysed by type I pantothenate kinase: coaA (NCTC11429_04088).
2. D-4'-Phosphopantothenate => (R)-4'-Phosphopantothenoyl-L-cysteine. CTP + D-4'-Phosphopantothenate + L-Cysteine <=> CMP + Diphosphate + (R)-4'-Phosphopantothenoyl-L-cysteine (R04231, EC 6.3.2.5). Catalysed by phosphopantothenoylcysteine decarboxylase / phosphopantothenate---cysteine ligase: coaBC (NCTC11429_01656).
3. (R)-4'-Phosphopantothenoyl-L-cysteine => Pantetheine 4'-phosphate. (R)-4'-Phosphopantothenoyl-L-cysteine <=> Pantetheine 4'-phosphate + CO2 (R03269, EC 4.1.1.36). Catalysed by phosphopantothenoylcysteine decarboxylase / phosphopantothenate---cysteine ligase: coaBC.
4. Pantetheine 4'-phosphate => Dephospho-CoA. ATP + Pantetheine 4'-phosphate <=> Diphosphate + Dephospho-CoA (R03035, EC 2.7.7.3). Catalysed by pantetheine-phosphate adenylyltransferase: coaD (NCTC11429_04479).
5. Dephospho-CoA => CoA. ATP + Dephospho-CoA <=> ADP + CoA (R00130, EC 2.7.1.24). Catalysed by dephospho-CoA kinase: coaE (NCTC11429_04942).

## Adenine ribonucleotide biosynthesis, IMP => ADP,ATP (module M00049, complete in this genome)
1. IMP => N6-(1,2-Dicarboxyethyl)-AMP. GTP + IMP + L-Aspartate <=> GDP + Orthophosphate + N6-(1,2-Dicarboxyethyl)-AMP (R01135, EC 6.3.4.4). Catalysed by adenylosuccinate synthase: purA_1 (NCTC11429_02732), purA_2 (NCTC11429_04444).
2. N6-(1,2-Dicarboxyethyl)-AMP => AMP. N6-(1,2-Dicarboxyethyl)-AMP <=> Fumarate + AMP (R01083, EC 4.3.2.2). Catalysed by adenylosuccinate lyase: purB (NCTC11429_02431).
3. AMP => ADP. ATP + AMP <=> 2 ADP (R00127, EC 2.7.4.3). Catalysed by adenylate kinase: adk (NCTC11429_05092).
4. ADP => ATP. ATP + NDP <=> ADP + Nucleoside triphosphate (R00331, EC 2.7.4.6). Catalysed by nucleoside-diphosphate kinase: ndk.

## Lipoic acid biosynthesis, plants and bacteria, octanoyl-ACP => dihydrolipoyl-E2/H (module M00881, complete in this genome)
1. Octanoyl-[acp] => [Lipoyl-carrier protein E2]-N6-octanoyl-L-lysine. Octanoyl-[acp] + Lipoyl-carrier protein E2 <=> [Lipoyl-carrier protein E2]-N6-octanoyl-L-lysine + Acyl-carrier protein (R12427, EC 2.3.1.181). Catalysed by lipoyl(octanoyl) transferase: lipB (NCTC11429_01883).
2. [Lipoyl-carrier protein E2]-N6-octanoyl-L-lysine => Enzyme N6-(dihydrolipoyl)lysine. [Lipoyl-carrier protein E2]-N6-octanoyl-L-lysine + [Fe-S] cluster scaffold protein carrying a [4Fe-4S]2+ cluster + 2 S-Adenosyl-L-methionine + 2 Reduced [2Fe-2S] ferredoxin + 8 H+ <=> Enzyme N6-(dihydrolipoyl)lysine + [Fe-S] cluster scaffold protein + 2 Hydrogen sulfide + 4 Fe2+ + 2 L-Methionine + 2 5'-Deoxyadenosine + 2 Oxidized [2Fe-2S] ferredoxin (R12423, EC 2.8.1.8). Catalysed by lipoyl synthase: lipA (NCTC11429_00935).
3. From the substrate of step 1: Octanoyl-[acp] => [Glycine cleavage system H]-N6-octanoyl-L-lysine. Octanoyl-[acp] + Glycine cleavage system H <=> [Glycine cleavage system H]-N6-octanoyl-L-lysine + Acyl-carrier protein (R12428, EC 2.3.1.181). Catalysed by lipoyl(octanoyl) transferase: lipB.
4. [Glycine cleavage system H]-N6-octanoyl-L-lysine => Dihydrolipoylprotein. [Glycine cleavage system H]-N6-octanoyl-L-lysine + [Fe-S] cluster scaffold protein carrying a [4Fe-4S]2+ cluster + 2 S-Adenosyl-L-methionine + 2 Reduced [2Fe-2S] ferredoxin + 8 H+ <=> Dihydrolipoylprotein + [Fe-S] cluster scaffold protein + 2 Hydrogen sulfide + 4 Fe2+ + 2 L-Methionine + 2 5'-Deoxyadenosine + 2 Oxidized [2Fe-2S] ferredoxin (R12424, EC 2.8.1.8). Catalysed by lipoyl synthase: lipA.

## Siroheme biosynthesis, glutamyl-tRNA => siroheme (module M00846, partly present)
1. L-Glutamyl-tRNA(Glu) => (S)-4-Amino-5-oxopentanoate. Reaction R04109 (hemA), as in step 2 of module M00121.
2. (S)-4-Amino-5-oxopentanoate => 5-Aminolevulinate. Reaction R02272 (hemL_1, hemL_2), as in step 3 of module M00121.
3. 5-Aminolevulinate => Porphobilinogen. Reaction R00036 (hemB), as in step 4 of module M00121.
4. Porphobilinogen => Hydroxymethylbilane. Reaction R00084 (hemC), as in step 5 of module M00121.
5. Hydroxymethylbilane => Uroporphyrinogen III. Reaction R03165 (NCTC11429_01955), as in step 6 of module M00121.
6. Uroporphyrinogen III => Precorrin 2. 2 S-Adenosyl-L-methionine + Uroporphyrinogen III <=> 2 S-Adenosyl-L-homocysteine + Precorrin 2 (R03194, EC 2.1.1.107). Catalysed by uroporphyrin-III C-methyltransferase: cobA (NCTC11429_02954), cysG_1 (NCTC11429_04456).
7. Precorrin 2 => Sirohydrochlorin. Precorrin 2 + NAD+ <=> Sirohydrochlorin + NADH + H+ (R03947, EC 1.3.1.76). Catalysed by precorrin-2 dehydrogenase: cysG_2 (NCTC11429_04457).
8. Sirohydrochlorin => Siroheme. Reaction R02864. No gene is listed for this step.

## Thiamine biosynthesis, prokaryotes, AIR (+ DXP/tyrosine) => TMP/TPP (module M00127, partly present)
1. Sulfur-carrier protein => Adenylyl-[sulfur-carrier protein]. Reaction R07459. No gene is listed for this step.
2. Adenylyl-[sulfur-carrier protein] => Thiocarboxy-[sulfur-carrier protein]. Reaction R07461. No gene is listed for this step.
3. New starting compound: L-Tyrosine => Iminoglycine. L-Tyrosine + S-Adenosyl-L-methionine + Reduced acceptor <=> Iminoglycine + 4-Cresol + 5'-Deoxyadenosine + L-Methionine + Acceptor (R10246, EC 4.1.99.19). Catalysed by 2-iminoacetate synthase: thiH (NCTC11429_04811).
4. 1-Deoxy-D-xylulose 5-phosphate + Iminoglycine + Thiocarboxy-[sulfur-carrier protein] => 2-[(2R,5Z)-2-Carboxy-4-methylthiazol-5(2H)-ylidene]ethyl phosphate. 1-Deoxy-D-xylulose 5-phosphate + Iminoglycine + Thiocarboxy-[sulfur-carrier protein] <=> 2-[(2R,5Z)-2-Carboxy-4-methylthiazol-5(2H)-ylidene]ethyl phosphate + Sulfur-carrier protein + 2 H2O (R10247, EC 2.8.1.10). Catalysed by thiazole synthase: thiG (NCTC11429_04810).
5. 2-[(2R,5Z)-2-Carboxy-4-methylthiazol-5(2H)-ylidene]ethyl phosphate => 2-(2-Carboxy-4-methylthiazol-5-yl)ethyl phosphate. Reaction R09977. No gene is listed for this step.
6. New starting compound: Aminoimidazole ribotide => 4-Amino-2-methyl-5-(phosphooxymethyl)pyrimidine. Aminoimidazole ribotide + S-Adenosyl-L-methionine <=> 4-Amino-2-methyl-5-(phosphooxymethyl)pyrimidine + 5'-Deoxyadenosine + L-Methionine + Formate + CO (R03472, EC 4.1.99.17). Catalysed by phosphomethylpyrimidine synthase: thiC (NCTC11429_04807).
7. 4-Amino-2-methyl-5-(phosphooxymethyl)pyrimidine => 4-Amino-5-hydroxymethyl-2-methylpyrimidine diphosphate. ATP + 4-Amino-2-methyl-5-(phosphooxymethyl)pyrimidine <=> ADP + 4-Amino-5-hydroxymethyl-2-methylpyrimidine diphosphate (R04509, EC 2.7.4.7). Catalysed by hydroxymethylpyrimidine/phosphomethylpyrimidine kinase: thiD (NCTC11429_05128).
8. 4-Amino-5-hydroxymethyl-2-methylpyrimidine diphosphate + 2-(2-Carboxy-4-methylthiazol-5-yl)ethyl phosphate => Thiamin monophosphate. 4-Amino-5-hydroxymethyl-2-methylpyrimidine diphosphate + 2-(2-Carboxy-4-methylthiazol-5-yl)ethyl phosphate <=> Thiamin monophosphate + Diphosphate + CO2 (R10712, EC 2.5.1.3). Catalysed by thiamine-phosphate pyrophosphorylase: thiE_1 (NCTC11429_04808), thiE_2 (NCTC11429_04809), thiE_3 (NCTC11429_05127).
9. Thiamin monophosphate => Thiamin diphosphate. ATP + Thiamin monophosphate <=> ADP + Thiamin diphosphate (R00617, EC 2.7.4.16). Catalysed by thiamine-monophosphate kinase: thiL (NCTC11429_01578).

## De novo pyrimidine biosynthesis, glutamine (+ PRPP) => UMP (module M00051, partly present)
1. L-Glutamine => Carbamoyl phosphate. 2 ATP + L-Glutamine + HCO3- + H2O <=> 2 ADP + Orthophosphate + L-Glutamate + Carbamoyl phosphate (R00575, EC 6.3.5.5). Catalysed by carbamoyl-phosphate synthase large subunit: carB (NCTC11429_00937); carbamoyl-phosphate synthase small subunit: carA (NCTC11429_05088).
2. Carbamoyl phosphate => N-Carbamoyl-L-aspartate. Carbamoyl phosphate + L-Aspartate <=> Orthophosphate + N-Carbamoyl-L-aspartate (R01397, EC 2.1.3.2). Catalysed by aspartate carbamoyltransferase catalytic subunit: pyrB (NCTC11429_02306).
3. N-Carbamoyl-L-aspartate => (S)-Dihydroorotate. (S)-Dihydroorotate + H2O <=> N-Carbamoyl-L-aspartate (R01993, EC 3.5.2.3). Catalysed by dihydroorotase: pyrC_1 (NCTC11429_03074), pyrC_2 (NCTC11429_05031).
4. (S)-Dihydroorotate => Orotate. (S)-Dihydroorotate + Quinone <=> Orotate + Hydroquinone (R01868, EC 1.3.5.2). Catalysed by dihydroorotate dehydrogenase: pyrD (NCTC11429_04058).
5. Orotate + 5-Phospho-alpha-D-ribose 1-diphosphate => Orotidine 5'-phosphate. Orotidine 5'-phosphate + Diphosphate <=> Orotate + 5-Phospho-alpha-D-ribose 1-diphosphate (R01870, EC 2.4.2.10). Catalysed by orotate phosphoribosyltransferase: pyrE (NCTC11429_05053).
6. Orotidine 5'-phosphate => UMP. Orotidine 5'-phosphate <=> UMP + CO2 (R00965, EC 4.1.1.23). Catalysed by orotidine-5'-phosphate decarboxylase: NCTC11429_04760.

## Pimeloyl-ACP biosynthesis, BioC-BioH pathway, malonyl-ACP => pimeloyl-ACP (module M00572, partly present)
1. Malonyl-[acyl-carrier protein] => Malonyl-[acp] methyl ester. Reaction R09543. No gene is listed for this step.
2. Malonyl-[acp] methyl ester => 3-Ketoglutaryl-[acp] methyl ester. Malonyl-[acp] methyl ester + Malonyl-[acyl-carrier protein] <=> 3-Ketoglutaryl-[acp] methyl ester + CO2 + Acyl-carrier protein (R10115, EC 2.3.1.179). Catalysed by 3-oxoacyl-[acyl-carrier-protein] synthase II: fabF_1 (NCTC11429_01073), fabF_3 (NCTC11429_04221).
3. 3-Ketoglutaryl-[acp] methyl ester => 3-Hydroxyglutaryl-[acp] methyl ester. 3-Ketoglutaryl-[acp] methyl ester + NADPH + H+ <=> 3-Hydroxyglutaryl-[acp] methyl ester + NADP+ (R10116, EC 1.1.1.100). Catalysed by 3-oxoacyl-[acyl-carrier protein] reductase: fabG_3 (NCTC11429_02548), fabG_7 (NCTC11429_03452), gno (NCTC11429_04296).
4. 3-Hydroxyglutaryl-[acp] methyl ester => Enoylglutaryl-[acp] methyl ester. 3-Hydroxyglutaryl-[acp] methyl ester <=> Enoylglutaryl-[acp] methyl ester + H2O (R10117, EC 4.2.1.59). Catalysed by 3-hydroxyacyl-[acyl-carrier-protein] dehydratase: fabZ (NCTC11429_03602).
5. Enoylglutaryl-[acp] methyl ester => Glutaryl-[acp] methyl ester. Reaction R10118. No gene is listed for this step.
6. Glutaryl-[acp] methyl ester => 3-Ketopimeloyl-[acp] methyl ester. Glutaryl-[acp] methyl ester + Malonyl-[acyl-carrier protein] <=> 3-Ketopimeloyl-[acp] methyl ester + CO2 + Acyl-carrier protein (R10119, EC 2.3.1.179). Catalysed by 3-oxoacyl-[acyl-carrier-protein] synthase II: fabF_1, fabF_3.
7. 3-Ketopimeloyl-[acp] methyl ester => 3-Hydroxypimeloyl-[acp] methyl ester. 3-Ketopimeloyl-[acp] methyl ester + NADPH + H+ <=> 3-Hydroxypimeloyl-[acp] methyl ester + NADP+ (R10120, EC 1.1.1.100). Catalysed by 3-oxoacyl-[acyl-carrier protein] reductase: fabG_3, fabG_7, gno.
8. 3-Hydroxypimeloyl-[acp] methyl ester => Enoylpimeloyl-[acp] methyl ester. 3-Hydroxypimeloyl-[acp] methyl ester <=> Enoylpimeloyl-[acp] methyl ester + H2O (R10121, EC 4.2.1.59). Catalysed by 3-hydroxyacyl-[acyl-carrier-protein] dehydratase: fabZ.
9. Enoylpimeloyl-[acp] methyl ester => Pimeloyl-[acyl-carrier protein] methyl ester. Reaction R10122. No gene is listed for this step.
10. Pimeloyl-[acyl-carrier protein] methyl ester => Pimeloyl-[acyl-carrier protein]. Reaction R09725. No gene is listed for this step.

## Pantothenate biosynthesis, valine/L-aspartate => pantothenate (module M00119, partly present)
1. L-Valine <=> 3-Methyl-2-oxobutanoic acid. L-Valine + 2-Oxoglutarate <=> 3-Methyl-2-oxobutanoic acid + L-Glutamate (R01214, EC 2.6.1.42). Catalysed by branched-chain amino acid aminotransferase: ilvE_1 (NCTC11429_02071), ilvE_2 (NCTC11429_02237), pabC (NCTC11429_03445).
2. 3-Methyl-2-oxobutanoic acid => 2-Dehydropantoate. 5,10-Methylenetetrahydrofolate + 3-Methyl-2-oxobutanoic acid + H2O <=> Tetrahydrofolate + 2-Dehydropantoate (R01226, EC 2.1.2.11). Catalysed by 3-methyl-2-oxobutanoate hydroxymethyltransferase: panB (NCTC11429_04763).
3. 2-Dehydropantoate => (R)-Pantoate. Reaction R02472. No gene is listed for this step.
4. New starting compound: L-Aspartate => beta-Alanine. L-Aspartate <=> beta-Alanine + CO2 (R00489, EC 4.1.1.11). Catalysed by aspartate 1-decarboxylase: panD (NCTC11429_02183).
5. (R)-Pantoate + beta-Alanine => Pantothenate. ATP + (R)-Pantoate + beta-Alanine <=> AMP + Diphosphate + Pantothenate (R02473, EC 6.3.2.1). Catalysed by pantoate--beta-alanine ligase: panC (NCTC11429_02185).

## Molybdenum cofactor biosynthesis, GTP => molybdenum cofactor (module M00880, partly present)
1. GTP => (8S)-3',8-Cyclo-7,8-dihydroguanosine 5'-triphosphate. GTP + S-Adenosyl-L-methionine + Reduced acceptor <=> (8S)-3',8-Cyclo-7,8-dihydroguanosine 5'-triphosphate + 5'-Deoxyadenosine + L-Methionine + Acceptor (R09394, EC 4.1.99.22). Catalysed by GTP 3',8-cyclase: moaA (NCTC11429_03978).
2. (8S)-3',8-Cyclo-7,8-dihydroguanosine 5'-triphosphate => Precursor Z. (8S)-3',8-Cyclo-7,8-dihydroguanosine 5'-triphosphate + H2O <=> Precursor Z + Diphosphate (R11372, EC 4.6.1.17). Catalysed by cyclic pyranopterin monophosphate synthase: moaC (NCTC11429_03972).
3. Precursor Z => Molybdopterin. Precursor Z + 2 Thiocarboxy-[sulfur-carrier protein] <=> Molybdopterin + 2 Sulfur-carrier protein (R09395, EC 2.8.1.12). Catalysed by molybdopterin synthase catalytic subunit: moaE (NCTC11429_03973).
4. Molybdopterin => Adenylated molybdopterin. Reaction R09726. No gene is listed for this step.
5. Adenylated molybdopterin => Molybdoenzyme molybdenum cofactor. Adenylated molybdopterin + Molybdate <=> Molybdoenzyme molybdenum cofactor + AMP + H2O (R09735, EC 2.10.1.1). Catalysed by molybdopterin molybdotransferase: moeA (NCTC11429_03977).

## C1-unit interconversion, prokaryotes (module M00140, partly present)
1. Tetrahydrofolate => 5,10-Methylenetetrahydrofolate. 5,10-Methylenetetrahydrofolate + Glycine + H2O <=> Tetrahydrofolate + L-Serine (R00945, EC 2.1.2.1). Catalysed by glycine hydroxymethyltransferase: glyA (NCTC11429_00727).
2. 5,10-Methylenetetrahydrofolate <=> 5,10-Methenyltetrahydrofolate. 5,10-Methylenetetrahydrofolate + NADP+ <=> 5,10-Methenyltetrahydrofolate + NADPH (R01220, EC 1.5.1.5). Catalysed by methylenetetrahydrofolate dehydrogenase (NADP+) / methenyltetrahydrofolate cyclohydrolase: folD (NCTC11429_02591).
3. 5,10-Methenyltetrahydrofolate <=> 10-Formyltetrahydrofolate. 5,10-Methenyltetrahydrofolate + H2O <=> 10-Formyltetrahydrofolate + H+ (R01655, EC 3.5.4.9). Catalysed by methylenetetrahydrofolate dehydrogenase (NADP+) / methenyltetrahydrofolate cyclohydrolase: folD.
4. 10-Formyltetrahydrofolate => Tetrahydrofolate. Reaction R00943. No gene is listed for this step.

## Biotin biosynthesis, pimeloyl-ACP/CoA => biotin (module M00123, partly present)
1. Pimeloyl-[acyl-carrier protein] => 8-Amino-7-oxononanoate. Pimeloyl-[acyl-carrier protein] + L-Alanine <=> 8-Amino-7-oxononanoate + Acyl-carrier protein + CO2 (R10124, EC 2.3.1.47). Catalysed by 8-amino-7-oxononanoate synthase: bioF_1 (NCTC11429_01634).
2. New starting compound: Pimeloyl-CoA => 8-Amino-7-oxononanoate. Pimeloyl-CoA + L-Alanine <=> 8-Amino-7-oxononanoate + CoA + CO2 (R03210, EC 2.3.1.47). Catalysed by 8-amino-7-oxononanoate synthase: bioF_1.
3. 8-Amino-7-oxononanoate => 7,8-Diaminononanoate. Reaction R03231. No gene is listed for this step.
4. 7,8-Diaminononanoate => Dethiobiotin. Reaction R03182. No gene is listed for this step.
5. Dethiobiotin => Biotin. Dethiobiotin + Sulfur donor + 2 S-Adenosyl-L-methionine + 2 e- + 2 H+ <=> Biotin + 2 L-Methionine + 2 5'-Deoxyadenosine (R01078, EC 2.8.1.6). Catalysed by biotin synthase: bioB (NCTC11429_02555).

## Further reactions
* 1,4-Dihydroxy-2-naphthoyl-CoA => 1,4-Dihydroxy-2-naphthoate. 1,4-Dihydroxy-2-naphthoyl-CoA + H2O <=> 1,4-Dihydroxy-2-naphthoate + CoA (R07262, EC 3.1.2.28). Catalysed by 1,4-dihydroxy-2-naphthoyl-CoA hydrolase: ydiI (NCTC11429_01936).
* Demethylmenaquinol => Menaquinol. Demethylmenaquinol + S-Adenosyl-L-methionine <=> Menaquinol + S-Adenosyl-L-homocysteine (R09736, EC 2.1.1.163). Catalysed by demethylmenaquinone methyltransferase / 2-methoxy-6-polyprenyl-1,4-benzoquinol methylase: ubiE_3 (NCTC11429_04993).
* 4-Hydroxybenzoate + all-trans-Polyprenyl diphosphate => 4-Hydroxy-3-polyprenylbenzoate. all-trans-Polyprenyl diphosphate + 4-Hydroxybenzoate <=> 4-Hydroxy-3-polyprenylbenzoate + Diphosphate (R05000, EC 2.5.1.39). Catalysed by 4-hydroxybenzoate polyprenyltransferase: ubiA (NCTC11429_03487).
* 4-Hydroxy-3-polyprenylbenzoate => 2-Polyprenylphenol. 2-Polyprenylphenol + CO2 <=> 4-Hydroxy-3-polyprenylbenzoate (R04985, EC 4.1.1.98). Catalysed by flavin prenyltransferase: NCTC11429_05032.
* 2-Methoxy-6-all-trans-polyprenyl-1,4-benzoquinol => 5-Methoxy-2-methyl-3-(all-trans-polyprenyl)benzene-1,4-diol. S-Adenosyl-L-methionine + 2-Methoxy-6-all-trans-polyprenyl-1,4-benzoquinol <=> S-Adenosyl-L-homocysteine + 5-Methoxy-2-methyl-3-(all-trans-polyprenyl)benzene-1,4-diol (R09737, EC 2.1.1.201). Catalysed by demethylmenaquinone methyltransferase / 2-methoxy-6-polyprenyl-1,4-benzoquinol methylase: ubiE_3.
* Coproporphyrin III => Fe-coproporphyrin III. Fe-coproporphyrin III + 2 H+ <=> Coproporphyrin III + Fe2+ (R11329, EC 4.99.1.9). Catalysed by protoporphyrin/coproporphyrin ferrochelatase: hemH.
* D-Fructose 6-phosphate => D-Mannose 6-phosphate. D-Mannose 6-phosphate <=> D-Fructose 6-phosphate (R00772, EC 5.3.1.8). Catalysed by mannose-6-phosphate isomerase: algA_2 (NCTC11429_02361).
* UDP-glucose => UDP-glucuronate. UDP-glucose + H2O + 2 NAD+ <=> UDP-glucuronate + 2 NADH + 2 H+ (R00286, EC 1.1.1.22). Catalysed by UDPglucose 6-dehydrogenase: tuaD_1 (NCTC11429_01423), tuaD_3 (NCTC11429_01851).
* beta-D-Glucuronoside => D-Glucuronate. H2O + beta-D-Glucuronoside <=> D-Glucuronate + Alcohol (R01478, EC 3.2.1.31). Catalysed by beta-glucuronidase: uidA_1 (NCTC11429_02785), uidA_3 (NCTC11429_03617).
* L-Gulonate => L-Gulono-1,4-lactone. L-Gulono-1,4-lactone + H2O <=> L-Gulonate (R02933, EC 3.1.1.17). Catalysed by gluconolactonase: gnl_1 (NCTC11429_03412), gnl_2 (NCTC11429_04279).
* 2-Oxo-3-hydroxy-4-phosphobutanoate <=> O-Phospho-4-hydroxy-L-threonine. O-Phospho-4-hydroxy-L-threonine + 2-Oxoglutarate <=> 2-Oxo-3-hydroxy-4-phosphobutanoate + L-Glutamate (R05085, EC 2.6.1.52). Catalysed by phosphoserine aminotransferase: serC (NCTC11429_03466).
* 3-Amino-2-oxopropyl phosphate => Pyridoxine phosphate. 3-Amino-2-oxopropyl phosphate + 1-Deoxy-D-xylulose 5-phosphate <=> Pyridoxine phosphate + Orthophosphate + 2 H2O (R05838, EC 2.6.99.2). Catalysed by pyridoxine 5-phosphate synthase: pdxJ (NCTC11429_01932).
* Pyridoxine phosphate => Pyridoxal phosphate. Pyridoxine phosphate + Oxygen <=> Hydrogen peroxide + Pyridoxal phosphate (R00278, EC 1.4.3.5). Catalysed by pyridoxamine 5'-phosphate oxidase: pdxH (NCTC11429_04489).
* Thiamin monophosphate => Thiamine. Thiamin monophosphate + H2O <=> Thiamine + Orthophosphate (R02135, EC 3.1.3.1). Catalysed by alkaline phosphatase: phoA_1, phoA_2.
* 3-Aminopropanal => beta-Alanine. 3-Aminopropanal + NAD+ + H2O <=> beta-Alanine + NADH + H+ (R00904, EC 1.2.1.3). Catalysed by aldehyde dehydrogenase (NAD+): NCTC11429_02841, NCTC11429_04298.
* gamma-L-Glutamyl-L-cysteine => Glutathione. ATP + gamma-L-Glutamyl-L-cysteine + Glycine <=> ADP + Orthophosphate + Glutathione (R00497, EC 6.3.2.3). Catalysed by glutathione synthase: gshB (NCTC11429_03231).
* Chorismate => 4-Amino-4-deoxychorismate. Chorismate + L-Glutamine <=> 4-Amino-4-deoxychorismate + L-Glutamate (R01716, EC 2.6.1.85). Catalysed by para-aminobenzoate synthetase component I: pabB (NCTC11429_04443).
* Phylloquinone => Phylloquinol. Phylloquinone + NADH + H+ <=> Phylloquinol + NAD+ (R03816, EC 1.6.5.2). Catalysed by NAD(P)H dehydrogenase (quinone): kefF (NCTC11429_02950); NAD(P)H dehydrogenase (quinone): qorB_2 (NCTC11429_03704).
* Heme => Heme O. Heme + H2O + trans,trans-Farnesyl diphosphate <=> Heme O + Diphosphate (R07411, EC 2.5.1.141). Catalysed by heme o synthase: ctaB (NCTC11429_00828).
* Heme O => Heme A. Heme O + H2O + 2 Acceptor <=> Heme A + 2 Reduced acceptor (R07412, EC 1.17.99.9). Catalysed by heme a synthase: NCTC11429_00829.
* GTP => 7,8-Dihydroneopterin 3'-triphosphate. GTP + H2O <=> 7,8-Dihydroneopterin 3'-triphosphate + Formate (R00424, EC 3.5.4.16). Catalysed by GTP cyclohydrolase IA: folE.
* 7,8-Dihydroneopterin 3'-triphosphate => 6-Pyruvoyltetrahydropterin. 7,8-Dihydroneopterin 3'-triphosphate <=> 6-Pyruvoyltetrahydropterin + Triphosphate (R04286, EC 4.2.3.12). Catalysed by 6-pyruvoyltetrahydropterin/6-carboxytetrahydropterin synthase: NCTC11429_01602.
* 4-Methyl-5-(2-phosphooxyethyl)thiazole + 4-Amino-5-hydroxymethyl-2-methylpyrimidine diphosphate => Thiamin monophosphate. 4-Amino-5-hydroxymethyl-2-methylpyrimidine diphosphate + 4-Methyl-5-(2-phosphooxyethyl)thiazole <=> Diphosphate + Thiamin monophosphate (R03223, EC 2.5.1.3). Catalysed by thiamine-phosphate pyrophosphorylase: thiE_1, thiE_2, thiE_3.
* Menaquinone => Menaquinol. Menaquinone + H+ + NADH <=> Menaquinol + NAD+ (R02964, EC 1.6.5.2). Catalysed by NAD(P)H dehydrogenase (quinone): kefF; NAD(P)H dehydrogenase (quinone): qorB_2.
* NAD+ => NADP+. ATP + NAD+ <=> ADP + NADP+ (R00104, EC 2.7.1.23). Catalysed by NAD+ kinase: ppnK (NCTC11429_03189).
* Dihydrofolate <=> Folate. Dihydrofolate + NAD+ <=> Folate + NADH + H+ (R02235, EC 1.5.1.3). Catalysed by dihydrofolate reductase: dfrA.
* Folate => Tetrahydrofolate. Tetrahydrofolate + 2 NAD+ <=> Folate + 2 NADH + 2 H+ (R00937, EC 1.5.1.3). Catalysed by dihydrofolate reductase: dfrA.
* Tetrahydrofolate <=> THF-L-glutamate. ATP + Tetrahydrofolate + L-Glutamate <=> ADP + Orthophosphate + THF-L-glutamate (R00942, EC 6.3.2.17). Catalysed by dihydrofolate synthase / folylpolyglutamate synthase: fgs.
* Folate => Tetrahydrofolate. Tetrahydrofolate + 2 NADP+ <=> Folate + 2 NADPH + 2 H+ (R00940, EC 1.5.1.3). Catalysed by dihydrofolate reductase: dfrA.
* Dihydrofolate <=> Folate. Dihydrofolate + NADP+ <=> Folate + NADPH + H+ (R02236, EC 1.5.1.3). Catalysed by dihydrofolate reductase: dfrA.
* UDP-glucuronate <=> UDP-D-galacturonate (R01385, EC 5.1.3.6). Catalysed by UDP-glucuronate 4-epimerase: galE_2 (NCTC11429_01421).
* Thiamine => 5-(2-Hydroxyethyl)-4-methylthiazole + 4-Amino-5-hydroxymethyl-2-methylpyrimidine. Thiamine + H2O <=> 4-Amino-5-hydroxymethyl-2-methylpyrimidine + 5-(2-Hydroxyethyl)-4-methylthiazole + H+ (R02133, EC 3.5.99.2). Catalysed by thiaminase (transcriptional activator TenA): tenA (NCTC11429_05129).
* 4-Amino-5-hydroxymethyl-2-methylpyrimidine => 4-Amino-2-methyl-5-(phosphooxymethyl)pyrimidine. ATP + 4-Amino-5-hydroxymethyl-2-methylpyrimidine <=> ADP + 4-Amino-2-methyl-5-(phosphooxymethyl)pyrimidine (R03471, EC 2.7.1.49). Catalysed by hydroxymethylpyrimidine/phosphomethylpyrimidine kinase: thiD.
* 5-(2-Hydroxyethyl)-4-methylthiazole => 4-Methyl-5-(2-phosphooxyethyl)thiazole. ATP + 5-(2-Hydroxyethyl)-4-methylthiazole <=> ADP + 4-Methyl-5-(2-phosphooxyethyl)thiazole (R04448, EC 2.7.1.50). Catalysed by hydroxyethylthiazole kinase: thiM (NCTC11429_05126).
* Enzyme N6-(dihydrolipoyl)lysine <=> Enzyme N6-(lipoyl)lysine. Enzyme N6-(dihydrolipoyl)lysine + NAD+ <=> Enzyme N6-(lipoyl)lysine + NADH + H+ (R07618, EC 1.8.1.4). Catalysed by dihydrolipoyl dehydrogenase: lpdG (NCTC11429_00774), lpd (NCTC11429_00777).
* L-Methionine => S-Adenosyl-L-methionine. Orthophosphate + Diphosphate + S-Adenosyl-L-methionine <=> ATP + L-Methionine + H2O (R00177, EC 2.5.1.6). Catalysed by S-adenosylmethionine synthetase: metK (NCTC11429_01692).
* Nicotinate => Nicotinate D-ribonucleotide. Nicotinate D-ribonucleotide + Diphosphate + ADP + Orthophosphate <=> Nicotinate + 5-Phospho-alpha-D-ribose 1-diphosphate + ATP + H2O + H+ (R01724, EC 6.3.4.21). Catalysed by nicotinate phosphoribosyltransferase: pncB2 (NCTC11429_03027).
* 3-(4-Hydroxyphenyl)pyruvate => Homogentisate. 3-(4-Hydroxyphenyl)pyruvate + Oxygen <=> Homogentisate + CO2 (R02521, EC 1.13.11.27). Catalysed by 4-hydroxyphenylpyruvate dioxygenase: hpd (NCTC11429_03226).
* L-Cysteine => [Enzyme]-S-sulfanylcysteine. [Enzyme]-cysteine + L-Cysteine <=> [Enzyme]-S-sulfanylcysteine + L-Alanine (R07460, EC 2.8.1.7). Catalysed by cysteine desulfurase: nifS (NCTC11429_02717), iscS_1 (NCTC11429_03818), iscS_2 (NCTC11429_03971), iscS_3 (NCTC11429_05107).
* Octanoic acid => [Lipoyl-carrier protein E2]-N6-octanoyl-L-lysine. ATP + Octanoic acid + Lipoyl-carrier protein E2 <=> [Lipoyl-carrier protein E2]-N6-octanoyl-L-lysine + AMP + Diphosphate (R12429, EC 6.3.1.20). Catalysed by lipoate---protein ligase: lplJ (NCTC11429_03232).
* 7,8-Dihydrobiopterin => Tetrahydrobiopterin. Tetrahydrobiopterin + NADP+ <=> 7,8-Dihydrobiopterin + NADPH + H+ (R11765, EC 1.5.1.3). Catalysed by dihydrofolate reductase: dfrA.
* THF-polyglutamate <=> THF-polyglutamate. ATP + THF-polyglutamate(n) + L-Glutamate <=> ADP + Orthophosphate + THF-polyglutamate(n+1) (R04241, EC 6.3.2.17). Catalysed by dihydrofolate synthase / folylpolyglutamate synthase: fgs.

## Modules complete in this genome
* Riboflavin biosynthesis, plants and bacteria, GTP => riboflavin/FMN/FAD (M00125)
* Tetrahydrofolate biosynthesis, GTP => THF (M00126)
* Adenine ribonucleotide biosynthesis, IMP => ADP,ATP (M00049)
* Pyrimidine ribonucleotide biosynthesis, UMP => UDP/UTP,CDP/CTP (M00052)
* NAD biosynthesis, aspartate => quinolinate => NAD (M00115)
* Coenzyme A biosynthesis, pantothenate => CoA (M00120)
* Heme biosynthesis, plants and bacteria, glutamate => heme (M00121)
* Lipoic acid biosynthesis, plants and bacteria, octanoyl-ACP => dihydrolipoyl-E2/H (M00881)
* Menaquinone biosynthesis, futalosine pathway (M00930)
